Ubiquinone and other terpenoid-quinone biosynthesis in Mitsuokella multacida DSM 20544
Subsystem of AGORA 1.03 Mitsuokella multacida DSM 20544, a genome-scale metabolic model of Mitsuokella multacida DSM 20544. It holds 3 reactions and 3 genes.

1. Hydroxybenzoate octaprenyltransferase, EC 2.5.1.39
   4-hydroxybenzoate + all-trans-Octaprenyl diphosphate → 3-Octaprenyl-4-hydroxybenzoate + Diphosphate  (cytosol)
   Genes: 500635.8.peg.1449

2. Octaprenyl-hydroxybenzoate decarboxylase, EC 4.1.1.98
   3-Octaprenyl-4-hydroxybenzoate + H+ → 2-Octaprenylphenol + CO2  (cytosol)
   Genes: 500635.8.peg.117

3. R04987
   2-Octaprenylphenol + H+ + NADPH + O2 → 2-Octaprenyl-6-hydroxyphenol + H2O + NADP+  (cytosol)
   Genes: 500635.8.peg.1720

Genes: 500635.8.peg.1449, 500635.8.peg.1720, 500635.8.peg.117